# Inositol phosphate metabolism - Xylella fastidiosa Hib4
KEGG pathway xfh00562
Organism: Xylella fastidiosa Hib4 (Prokaryotes > Bacteria > other Gammaproteobacteria > Xylella)
Derived from the reference map by orthology, which does not show that the pathway is active here.
Class: Metabolism > Carbohydrate metabolism

[Reactions]
* 1D-myo-Inositol 3-phosphate => myo-Inositol. 1D-myo-Inositol 3-phosphate + H2O <=> myo-Inositol + Orthophosphate (R01187, EC 3.1.3.25). Catalysed by myo-inositol-1(or 4)-monophosphatase: XFHB_02780.
* Inositol 1-phosphate => myo-Inositol. Inositol 1-phosphate + H2O <=> myo-Inositol + Orthophosphate (R01185, EC 3.1.3.25). Catalysed by myo-inositol-1(or 4)-monophosphatase: XFHB_02780.
* Glycerone phosphate => D-Glyceraldehyde 3-phosphate. D-Glyceraldehyde 3-phosphate <=> Glycerone phosphate (R01015, EC 5.3.1.1). Catalysed by triosephosphate isomerase (TIM): XFHB_01270.
* myo-Inositol 4-phosphate => myo-Inositol. myo-Inositol 4-phosphate + H2O <=> myo-Inositol + Orthophosphate (R01186, EC 3.1.3.25). Catalysed by myo-inositol-1(or 4)-monophosphatase: XFHB_02780.
